blankName (saracardoso/Metabolic_Models): Biotin metabolism
Organism: Homo sapiens
14 reactions and 4 genes.

- biocytin + H2O -> biotin + lysine in the nucleus. MAR07662 (EC 3.5.1.12), encoded by BTD.
- biocytin + H2O -> biotin + lysine in the extracellular. MAR07663 (EC 3.5.1.12), encoded by BTD.
- biocytin + H2O -> biotin + lysine in the cytosol. MAR07661 (EC 3.5.1.12), encoded by BTD.
- ATP + biotin + H+ -> biotinyl-5-AMP + PPi in the cytosol. MAR07668 (EC 6.3.4.9, 6.3.4.10, 6.3.4.11, 6.3.4.15), encoded by HLCS.
- apoC-lys + biotinyl-5-AMP -> AMP + apoC-lys_btn + H+ in the cytosol. MAR07670 (EC 6.3.4.9, 6.3.4.10, 6.3.4.11, 6.3.4.15), encoded by HLCS.
- apoC-lys_btn + H2O -> MAM00185c + biocytin in the cytosol. MAR07671 (EC 3.4.-.-), no gene assigned.
- MAM00185c + lysine -> apoC-lys + H+ + H2O in the cytosol. MAR07669, no gene assigned.
- apoC-lys_btn + ATP + HCO3- -> ADP + carboxybiotin-carboxyl-carrier + H+ + Pi in the cytosol. MAR07672 (EC 6.3.4.14), encoded by ACACB or ACACA. Closed in the default model.
- acetyl-CoA + carboxybiotin-carboxyl-carrier -> apoC-lys_btn + malonyl-CoA in the cytosol. MAR07673 (EC 6.4.1.2), encoded by ACACB or ACACA. Closed in the default model.
- lysine + MAM00185m -> H+ + H2O + apoC-lys in the mitochondria. Apocarboxylase Formation, Mitochondrial, no gene assigned.
- apoC-lys + biotinyl-5-AMP -> AMP + H+ + apoC-lys_btn in the mitochondria. Holocarboxylase Synthestase (Biotin Protein Ligase), Mitochondrial (EC 3.5.1.12), encoded by HLCS.
- H2O + apoC-lys_btn -> MAM00185m + biocytin in the mitochondria. Proteolysis of ApoC-Lys-Biotin, Mitochondrial, no gene assigned.
- H2O + biocytin -> lysine + biotin in the mitochondria. Biotinidase (Biotin), Mitochondrial (EC 3.5.1.12), encoded by BTD. PMID 12459313, 15059618.
- ATP + H+ + biotin -> PPi + biotinyl-5-AMP in the mitochondria. Biotin-[Acetyl Coenzyme A-Carboxylase] Ligase, Mitochondrial (EC 6.3.4.15), encoded by HLCS. PMID 12459313, 7842009.